EMBL GEMs Mycobacterium smegmatis str MC2 155: Folate Metabolism
Organism: Mycobacterium smegmatis str MC2 155
12 reactions and 14 genes.
The model file names no subsystems; reactions are grouped by the subsystem or pathway that their identifiers have in BiGG, VMH, KEGG or MetaCyc, so a group may be only a fragment of its pathway.

reaction | equation | compartment | EC | gene rule | PMID
Folate reductase | Nicotinamide adenine dinucleotide phosphate - reduced + Folate -> 7,8-Dihydrofolate + Nicotinamide adenine dinucleotide phosphate | cytosol | 1.5.1.3 | YP_887008.1 | -
Glycolaldehyde dehydrogenase | Glycolaldehyde + H2O + Nicotinamide adenine dinucleotide -> Glycolate + 2 H+ + Nicotinamide adenine dinucleotide - reduced | cytosol | 1.2.1.21 | YP_887614.1 or YP_890515.1 or YP_890704.1 | -
2-amino-4-hydroxy-6-hydroxymethyldihydropteridine diphosphokinase | ATP + 2 Amino 4 hydroxy 6 hydroxymethyl 7 8 dihydropteridine -> AMP + H+ + 2 Amino 4 hydroxy 6 hydroxymethyl 7 8 dihydropteridine diphosphate | cytosol | - | YP_890322.1 | -
Dihydropteroate synthase | 4-Aminobenzoate + 2 Amino 4 hydroxy 6 hydroxymethyl 7 8 dihydropteridine diphosphate -> Dihydropteroate + Diphosphate | cytosol | 2.5.1.15 | YP_889335.1 or YP_890324.1 | -
Aminomethyltransferase | 5-Formyltetrahydrofolate + H+ -> H2O + 5,10-Methenyltetrahydrofolate | cytosol | 2.1.2.10 | YP_888555.1 | -
Methenyltetrahydrofolate cyclohydrolase | H2O + 5,10-Methenyltetrahydrofolate <-> 10-Formyltetrahydrofolate + H+ | cytosol | 3.5.4.9 | YP_886023.1 | -
Formyltetrahydrofolate deformylase | 10-Formyltetrahydrofolate + H2O -> Formate + H+ + 5,6,7,8-Tetrahydrofolate | cytosol | 3.5.1.10 | YP_886554.1 | -
Glycine Cleavage System | Glycine + Nicotinamide adenine dinucleotide + 5,6,7,8-Tetrahydrofolate -> CO2 + 5,10-Methylenetetrahydrofolate + Nicotinamide adenine dinucleotide - reduced + Ammonium | cytosol | 2.1.2.10 | YP_887951.1 | -
Methylenetetrahydrofolate dehydrogenase (NADP) | 5,10-Methylenetetrahydrofolate + Nicotinamide adenine dinucleotide phosphate <-> 5,10-Methenyltetrahydrofolate + Nicotinamide adenine dinucleotide phosphate - reduced | cytosol | 1.5.1.5 | YP_886023.1 | -
Tetrahydrofolate aminomethyltransferase | H2O + 5,10-Methenyltetrahydrofolate -> 5-Formyltetrahydrofolate + H+ | cytosol | 2.1.2.10 | YP_889495.1 | -
5 formethyltetrahydrofolate cyclo ligase | 5-Formyltetrahydrofolate + ATP -> ADP + 5,10-Methenyltetrahydrofolate + Phosphate | cytosol | 6.3.3.2 | YP_889710.1 | -
Methylenetetrahydrofolate dehydrogenase  NAD | 5,10-Methylenetetrahydrofolate + Nicotinamide adenine dinucleotide -> 5,10-Methenyltetrahydrofolate + Nicotinamide adenine dinucleotide - reduced | cytosol | 1.5.1.15 | YP_886023.1 or YP_888657.1 | -